One subsystem of SRR9206441.asm1 (Gibbons-Lab/2021_microbiome_course_data), a genome-scale metabolic model of an organism or community that the file does not name: 15 reactions and 19 genes.
The model file names no subsystems; reactions are grouped by the subsystem or pathway that their identifiers have in BiGG, VMH, KEGG or MetaCyc, so a group may be only a fragment of its pathway.

1. FRD, EC 1.3.5.1
   Flavin adenine dinucleotide reduced + Fumarate => Flavin adenine dinucleotide oxidized + Succinate  (cytosol)
   Genes: k141_43_2

2. Succinyl-CoA synthetase (ADP-forming), EC 6.2.1.5
   ATP + Coenzyme A + Succinate <=> ADP + Phosphate + Succinyl-CoA  (cytosol)
   Genes: k141_1539_3 or (k141_1499_1 and k141_640_1)

3. Fumarate reductase
   Fumarate + Menaquinol 8 => Menaquinone 8 + Succinate  (cytosol)
   Genes: k141_43_2 or k141_683_9

4. Fumarate reductase, EC 1.3.99.1
   2-Demethylmenaquinol 8 + Fumarate => 2-Demethylmenaquinone 8 + Succinate  (cytosol)
   Genes: k141_43_2 or k141_683_9

5. Fumarase, EC 4.2.1.2
   Fumarate + H2O <=> L-Malate  (cytosol)
   Genes: k141_1474_2 or k141_768_3

6. Malate dehydrogenase, EC 1.1.1.299, 1.1.1.37
   L-Malate + Nicotinamide adenine dinucleotide <=> H+ + Nicotinamide adenine dinucleotide - reduced + Oxaloacetate  (cytosol)
   Genes: k141_1027_1

7. Citrate synthase, EC 2.3.3.1, 2.3.3.16, 2.3.3.3
   Acetyl-CoA + H2O + Oxaloacetate => Citrate + Coenzyme A + H+  (cytosol)
   Genes: k141_1100_4

8. Aconitate hydratase, EC 4.2.1.3
   Citrate <=> Isocitrate  (cytosol)
   Genes: k141_1100_2 or k141_151_2

9. Aconitase (half-reaction B, Isocitrate hydro-lyase), EC 4.2.1.3
   Cis-Aconitate + H2O <=> Isocitrate  (cytosol)
   Genes: k141_1100_2

10. Isocitrate dehydrogenase (NADP), EC 1.1.1.42
   Isocitrate + Nicotinamide adenine dinucleotide phosphate <=> 2-Oxoglutarate + CO2 + Nicotinamide adenine dinucleotide phosphate - reduced  (cytosol)
   Genes: k141_1100_3

11. 2-Oxogluterate dehydrogenase, EC 1.2.1.52, 1.2.4.2, 1.8.1.4, 2.3.1.61
   2-Oxoglutarate + Coenzyme A + Nicotinamide adenine dinucleotide => CO2 + Nicotinamide adenine dinucleotide - reduced + Succinyl-CoA  (cytosol)
   Genes: k141_1037_5 or k141_43_5 or k141_654_2

12. MNXR84838
   2-Oxoglutarate + Coenzyme A + 2 Oxidized ferredoxin => CO2 + 2 Reduced ferredoxin + H+ + Succinyl-CoA  (cytosol)
   Genes: k141_1998_3 and k141_564_3

13. 2 oxoglutarate decarboxylase, EC 4.1.1.71
   2-Oxoglutarate + H+ => CO2 + Succinic semialdehyde  (cytosol)
   Genes: k141_1735_1 or k141_2170_1

14. Aconitase (half-reaction A, Citrate hydro-lyase), EC 4.2.1.3
   Citrate <=> Cis-Aconitate + H2O  (cytosol)
   Genes: k141_1100_2

15. Succinate dehydrogenase, EC 1.3.5.1
   Flavin adenine dinucleotide reduced + Fumarate => Flavin adenine dinucleotide oxidized + Succinate  (cytosol)
   Genes: k141_43_2 or k141_683_9

Subsystem: Citric Acid Cycle